AGORA 1.03 Campylobacter showae CSUNSWCD: Arginine and proline metabolism
Organism: Campylobacter showae CSUNSWCD
22 reactions and 15 genes.

1. 1-Pyrroline-4-hydroxy-2-carboxylate aminohydrolase (decyclizing)
   1-Pyrroline-4-hydroxy-2-carboxylate + H2O + H+ ⇌ 2,5-Dioxopentanoate + Ammonium  (cytosol)
   Genes: g.25852.CDS.2222

2. 5-deoxyadenosine nuclosidase
   5-Deoxyadenosine + H2O → 5-deoxyribose + Adenine  (cytosol)

3. N-acetylornithine carbamoyltransferase
   N(2)-acetyl-L-ornithine + Carbamoyl phosphate → N-Acetyl-L-citrulline + phosphate  (cytosol)
   Genes: 1244083.3.peg.524

4. amidase, EC 3.5.1.4
   4-Guanidinobutanamide + H2O → 4-Guanidinobutanoate + Ammonium  (cytosol)
   Genes: g.25852.CDS.1906

5. amidase, EC 3.5.1.11, 3.5.1.4
   H2O + 2-Phenylacetamide → Ammonium + phenylacetate  (cytosol)
   Genes: g.25852.CDS.1906

6. amidase, EC 3.5.1.4
   Acetamide + H2O → acetate + Ammonium  (cytosol)
   Genes: g.25852.CDS.1906

7. amidase, EC 3.5.1.4
   Acrylamide + H2O → acrylate + Ammonium  (cytosol)
   Genes: g.25852.CDS.1906

8. arginine decarboxylase, EC 4.1.1.19
   L-argininium(1+) + H+ → agmatinium(2+) + CO2  (cytosol)
   Genes: g.25852.CDS.1481

9. Agmantine deiminase
   agmatinium(2+) + H2O → N-Carbamoylputrescine + Ammonium  (cytosol)
   Genes: g.25852.CDS.2199

10. L-Erythro-4-Hydroxyglutamate:2-Oxoglutarate Aminotransferase, EC 2.6.1.23
   2-Oxoglutarate + erythro-4-hydroxy-L-glutamate(1-) → 4-hydroxy-2-oxoglutarate(2-) + L-glutamate(1-)  (cytosol)
   Genes: g.25852.CDS.1245 or g.25852.CDS.1066

11. glutamate 5-kinase, EC 2.7.2.11
   ATP + L-glutamate(1-) → ADP + L-Glutamate 5-phosphate  (cytosol)
   Genes: 1244083.3.peg.1870

12. Glutamate-5-semialdehyde dehydrogenase, reversible
   L-Glutamate 5-phosphate + H+ + NADPH ⇌ L-Glutamate 5-semialdehyde + NADP+ + phosphate  (cytosol)
   Genes: 1244083.3.peg.1866

13. ornithine transacetylase, EC 2.3.1.35
   N(2)-acetyl-L-ornithine + L-glutamate(1-) ⇌ N-acetyl-L-glutamate(2-) + Ornithine  (cytosol)
   Genes: 1244083.3.peg.2072

14. putative succinylornthine synthesis (hypothetical reaction)
   Ornithine + Succinate → H2O + N2-Succinyl-L-ornithine  (cytosol)

15. N-succinyl-L-ornithine transcarbamylase
   Carbamoyl phosphate + N2-Succinyl-L-ornithine → phosphate + N-succinyl-L-citrulline  (cytosol)

16. N-succinyl-L-citrulline desuccinylase (spontaneous)
   H2O + N-succinyl-L-citrulline → L-citrulline + H+ + Succinate  (cytosol)

17. gamma-glutamyl-gamma aminobutyric acid dehydrogenase, EC 1.2.1.-
   gamma-glutamyl-gamma-butyraldehyde + H2O + NADP+ ⇌ gamma-glutamyl-gamma aminobutyric acid + 2 H+ + NADPH  (cytosol)
   Genes: g.25852.CDS.2012

18. Gamma-glutamyl-gamma aminobutyric acid dehydrogenase, NAD
   gamma-glutamyl-gamma-butyraldehyde + H2O + NAD+ ⇌ gamma-glutamyl-gamma aminobutyric acid + 2 H+ + NADH  (cytosol)
   Genes: g.25852.CDS.2012

19. 5-Methylthioribose-1-Phosphate Isomerase, EC 5.3.1.23
   5-Methylthio-5-deoxy-D-ribose 1-phosphate ⇌ 5-Methylthio-5-deoxy-D-ribulose 1-phosphate  (cytosol)
   Genes: g.25852.CDS.1113

20. L-ProlineNADP+ 5-oxidoreductase
   NADP+ + L-proline ⇌ 1-Pyrroline-5-carboxylate + 2 H+ + NADPH  (cytosol)
   Genes: 1244083.3.peg.1863

21. L-ProlineNAD+ 5-Oxidoreductase, EC 1.5.1.2, 1.5.99.8
   NAD+ + L-proline → 1-Pyrroline-5-carboxylate + 2 H+ + NADH  (cytosol)
   Genes: g.25852.CDS.1355

22. urease, EC 3.5.1.5
   H2O + 2 H+ + Urea → CO2 + 2 Ammonium  (cytosol)
   Genes: g.25852.CDS.2044

Genes: g.25852.CDS.2222, 1244083.3.peg.524, g.25852.CDS.2199, g.25852.CDS.1906, g.25852.CDS.1481, g.25852.CDS.1245, g.25852.CDS.1066, 1244083.3.peg.1866, g.25852.CDS.2012, 1244083.3.peg.1870, g.25852.CDS.1113, 1244083.3.peg.2072, 1244083.3.peg.1863, g.25852.CDS.1355, g.25852.CDS.2044